One subsystem of AGORA2 Staphylococcus aureus subsp aureus VRS11b, a genome-scale metabolic model of Staphylococcus aureus subsp aureus VRS11b, version 2.01: 3 reactions and 1 gene.

1. Myo-Inositol 1-Phosphatase, EC 3.1.3.25
   H2O + 1D-myo-inositol 1-phosphate(2-) → myo-inositol + phosphate  (cytosol)
   Genes: MQW_RS10660

2. Myo-Inositol 3-Phosphatase, EC 3.1.3.25
   H2O + 1D-myo-inositol 3-phosphate(2-) → myo-inositol + phosphate  (cytosol)
   Genes: MQW_RS10660

3. Myo-Inositol 4-Phosphatase, EC 3.1.3.25
   H2O + 1D-myo-inositol 4-phosphate(2-) → myo-inositol + phosphate  (cytosol)
   Genes: MQW_RS10660

Subsystem: Inositol phosphate metabolism